# Cardiolipin Biosynthesis CL(12:0/18:2(9Z,11Z)/24:0/i-24:0) (SMP0265694)

Organism: Mus musculus
Category: Metabolite Pathway / Metabolic

## Description
Cardiolipin (CL) is an important component of the inner mitochondrial membrane where it constitutes about 20% of the total lipid composition. It is essential for the optimal function of numerous enzymes that are involved in mitochondrial energy metabolism (Wikipedia). Cardiolipin biosynthesis occurs mainly in the mitochondria, but there also exists an alternative synthesis route for CDP-diacylglycerol that takes place in the endoplasmic reticulum. This second route may supplement this pathway. All membrane-localized enzymes are coloured dark green in the image. First, dihydroxyacetone phosphate (or glycerone phosphate) from glycolysis is used by the cytosolic enzyme glycerol-3-phosphate dehydrogenase [NAD(+)] to synthesize sn-glycerol 3-phosphate. Second, the mitochondrial outer membrane enzyme glycerol-3-phosphate acyltransferase esterifies an acyl-group to the sn-1 position of sn-glycerol 3-phosphate to form 1-acyl-sn-glycerol 3-phosphate (lysophosphatidic acid or LPA). Third, the enzyme 1-acyl-sn-glycerol-3-phosphate acyltransferase converts LPA into phosphatidic acid (PA or 1,2-diacyl-sn-glycerol 3-phosphate) by esterifying an acyl-group to the sn-2 position of the glycerol backbone. PA is then transferred to the inner mitochondrial membrane to continue cardiolipin synthesis. Fourth, magnesium-dependent phosphatidate cytidylyltransferase catalyzes the conversion of PA into CDP-diacylglycerol. Fifth, CDP-diacylglycerol--glycerol-3-phosphate 3-phosphatidyltransferase synthesizes phosphatidylglycerophosphate (PGP). Sixth, phosphatidylglycerophosphatase and protein-tyrosine phosphatase dephosphorylates PGP to form phosphatidylglycerol (PG). Last, cardiolipin synthase catalyzes the synthesis of cardiolipin by transferring a phosphatidyl group from a second CDP-diacylglycerol to PG. It requires a divalent metal cation cofactor.

## References
PMID 3027100, PMID 3755721, PMID 3015943, PMID 1721057, PMID 16682971, PMID 16141072